Phosphatidylethanolamine Biosynthesis PE(15:0/22:4(7Z,10Z,13Z,16Z)) (SMP0087558, PW088577)

Organism: Rattus norvegicus
Category: Metabolite Pathway / Metabolic
Propagated by homology from PW016009

Summary:
Phosphatidylethanolamines (PE) are a class of phospholipids that incorporate a phosphoric acid headgroup into a diacylglycerol backbone. They are the second most abundant phospholipid in eukaryotic cell membranes, and contrary to phosphatidylcholine, it is concentrated with phosphatidylserine in the cell membrane's inner leaflet. In the visualization, all enzymes that are dark green in colour are membrane-localized. The first pathway synthesizes phosphatidylethanolamine from ethanolamine via the Kennedy pathway. First, the cytosol-localized enzyme choline/ethanolamine kinase catalyzes the conversion of choline into phosphocholine. Second, choline-phosphate cytidylyltransferase, localized to the endoplasmic reticulum membrane, catalyzes the conversion of phosphocholine to CDP-choline. Last, choline/ethanolaminephosphotransferase catalyzes phosphatidylcholine biosynthesis from CDP-choline. It requires either magnesium or manganese ions as cofactors. Phosphatidylethanolamine is also synthesized from phosphatidylserine at the mitochondrial inner membrane by phosphatidylserine decarboxylase. Phosphatidylserine, itself, is synthesized using a base-exchange reaction with phosphatidylcholine. This reaction is catalyzed by phosphatidylserine synthase which is located in the endoplasmic reticulum membrane.

Proteins:
Phosphatidylserine decarboxylase proenzyme, mitochondrial (Pisd, D3ZAW2); Phosphatidylserine synthase 1 (Ptdss1, Q5PQL5); Ethanolamine-phosphate cytidylyltransferase (Pcyt2, O88637); Choline kinase alpha (Chka, Q01134); Cholinephosphotransferase 1 (Chpt1, Q66H21)

Metabolites:
Adenosine diphosphate; Adenosine triphosphate; CDP-Ethanolamine; Carbon dioxide; Choline; Cytidine monophosphate; Cytidine triphosphate; DG(15:0/22:4(7Z,10Z,13Z,16Z)/0:0); Ethanolamine; Hydrogen Ion; L-Serine; O-Phosphoethanolamine; PC(15:0/22:4(7Z,10Z,13Z,16Z)); PE(15:0/22:4(7Z,10Z,13Z,16Z)); PS(15:0/22:4(7Z,10Z,13Z,16Z)); Pyrophosphate

Reactions:
1. PC(15:0/22:4(7Z,10Z,13Z,16Z)) + L-Serine => Choline + PS(15:0/22:4(7Z,10Z,13Z,16Z)); catalyst: Phosphatidylserine synthase 1 (Ptdss1); EC 2.7.8.-
2. Transport: PS(15:0/22:4(7Z,10Z,13Z,16Z)) [Endoplasmic Reticulum Membrane] => PS(15:0/22:4(7Z,10Z,13Z,16Z)) [Mitochondrial Inner Membrane]
3. PS(15:0/22:4(7Z,10Z,13Z,16Z)) => PE(15:0/22:4(7Z,10Z,13Z,16Z)) + Carbon dioxide; catalyst: Phosphatidylserine decarboxylase proenzyme, mitochondrial (Pisd)
4. Transport: PE(15:0/22:4(7Z,10Z,13Z,16Z)) [Endoplasmic Reticulum Membrane] => PE(15:0/22:4(7Z,10Z,13Z,16Z)) [Mitochondrial Inner Membrane]
5. Ethanolamine + Adenosine triphosphate => Adenosine diphosphate + Hydrogen Ion + O-Phosphoethanolamine; catalyst: Choline/ethanolamine kinase (Chka); EC 2.7.1.82
6. Cytidine triphosphate + O-Phosphoethanolamine => CDP-Ethanolamine + Pyrophosphate; catalyst: Ethanolamine-phosphate cytidylyltransferase (Pcyt2); EC 2.7.7.14
7. CDP-Ethanolamine + DG(15:0/22:4(7Z,10Z,13Z,16Z)/0:0) => Cytidine monophosphate + PE(15:0/22:4(7Z,10Z,13Z,16Z)); catalyst: Cholinephosphotransferase 1 (Chpt1)

Linked pathways:
Phosphatidylcholine Biosynthesis via PC(15:0/22:4(7Z,10Z,13Z,16Z))

References:
PMID 15057822, PMID 15632090, PMID 22673903, PMID 15489334, PMID 6862014, PMID 2618245